A KEGG organism pathway
Organism: Devosia sp. I507 (Prokaryotes > Bacteria > Alphaproteobacteria > Devosia)
Genes are placed on KEGG's reference pathway by orthology. The organism may not use every step.

Reaction sequence 1:
Step 1: Uroporphyrinogen III => Precorrin 2. 2 S-Adenosyl-L-methionine + Uroporphyrinogen III <=> 2 S-Adenosyl-L-homocysteine + Precorrin 2 (R03194, EC 2.1.1.107). Catalysed by uroporphyrin-III C-methyltransferase / precorrin-2 dehydrogenase / sirohydrochlorin ferrochelatase: cobA (C4375_01590), cobA (C4375_15170); uroporphyrin-III C-methyltransferase: cobA (C4375_03040).
Step 2: Precorrin 2 => Precorrin 3A. S-Adenosyl-L-methionine + Precorrin 2 <=> S-Adenosyl-L-homocysteine + Precorrin 3A + H+ (R03948, EC 2.1.1.130). Catalysed by precorrin-2/cobalt-factor-2 C20-methyltransferase: C4375_01925.
Step 3: Precorrin 3A => Precorrin 3B. Precorrin 3A + Oxygen + NADH + H+ <=> Precorrin 3B + NAD+ + H2O (R05217, EC 1.14.13.83). Catalysed by precorrin-3B synthase: cobG (C4375_01915).
Step 4: Precorrin 3B => Precorrin 4. S-Adenosyl-L-methionine + Precorrin 3B <=> S-Adenosyl-L-homocysteine + Precorrin 4 (R05180, EC 2.1.1.131). Catalysed by precorrin-3B C17-methyltransferase / cobalt-factor III methyltransferase: C4375_01930.
Step 5: Precorrin 4 => Precorrin 5. S-Adenosyl-L-methionine + Precorrin 4 <=> S-Adenosyl-L-homocysteine + Precorrin 5 (R05181, EC 2.1.1.133). Catalysed by precorrin-4/cobalt-precorrin-4 C11-methyltransferase: cobM (C4375_01940).
Step 6: Precorrin 5 => Precorrin 6X. Precorrin 6X + Acetate + S-Adenosyl-L-homocysteine <=> Precorrin 5 + S-Adenosyl-L-methionine + H2O (R05219, EC 2.1.1.152). Catalysed by precorrin-6A synthase: C4375_01910.
Step 7: Precorrin 6X => Precorrin 6Y. Precorrin 6Y + NADP+ <=> Precorrin 6X + NADPH + H+ (R05150, EC 1.3.1.54). Catalysed by precorrin-6A/cobalt-precorrin-6A reductase: C4375_03045.
Step 8: Precorrin 6Y => Precorrin 8X. 2 S-Adenosyl-L-methionine + Precorrin 6Y <=> 2 S-Adenosyl-L-homocysteine + Precorrin 8X + CO2 (R05149, EC 2.1.1.132). Catalysed by precorrin-6B C5,15-methyltransferase / cobalt-precorrin-6B C5,C15-methyltransferase: C4375_01935.
Step 9: Precorrin 8X <=> Hydrogenobyrinate (R05177, EC 5.4.99.61). Catalysed by precorrin-8X/cobalt-precorrin-8 methylmutase: C4375_01920.
Step 10: Hydrogenobyrinate => Hydrogenobyrinate a,c diamide. Hydrogenobyrinate + 2 L-Glutamine + 2 ATP + 2 H2O <=> Hydrogenobyrinate a,c diamide + 2 Orthophosphate + 2 L-Glutamate + 2 ADP (R05224, EC 6.3.5.9). Catalysed by cobyrinic acid a,c-diamide synthase: C4375_03035.
Step 11: Hydrogenobyrinate a,c diamide => Cob(II)yrinate a,c diamide. Hydrogenobyrinate a,c diamide + Cobalt ion + ATP + H2O <=> Cob(II)yrinate a,c diamide + Orthophosphate + ADP + H+ (R05227, EC 6.6.1.2). Catalysed by cobaltochelatase CobN: C4375_03070; cobaltochelatase CobS: cobS (C4375_09505); cobaltochelatase CobT: cobT (C4375_09510).

Reaction sequence 2 (genes listed for only part of it):
Step 1: Uroporphyrinogen III => Precorrin 2. Reaction R03194 (cobA), as in step 1 of reaction sequence 1.
Step 2: Precorrin 2 => Sirohydrochlorin. Precorrin 2 + NAD+ <=> Sirohydrochlorin + NADH + H+ (R03947, EC 1.3.1.76). Catalysed by uroporphyrin-III C-methyltransferase / precorrin-2 dehydrogenase / sirohydrochlorin ferrochelatase: cobA.
Step 3: Sirohydrochlorin => Cobalt-sirohydrochlorin. Reaction R05807. No gene is listed for this step.
Step 4: Cobalt-sirohydrochlorin => Cobalt-factor III. Cobalt-sirohydrochlorin + S-Adenosyl-L-methionine <=> Cobalt-factor III + S-Adenosyl-L-homocysteine (R05808, EC 2.1.1.151). Catalysed by precorrin-2/cobalt-factor-2 C20-methyltransferase: C4375_01925.
Step 5: Cobalt-factor III => Cobalt-precorrin 4. S-Adenosyl-L-methionine + Cobalt-factor III + Reduced acceptor <=> S-Adenosyl-L-homocysteine + Cobalt-precorrin 4 + Acceptor (R11580, EC 2.1.1.272). Catalysed by precorrin-3B C17-methyltransferase / cobalt-factor III methyltransferase: C4375_01930.
Step 6: Cobalt-precorrin 4 => Cobalt-precorrin 5A. Cobalt-precorrin 4 + S-Adenosyl-L-methionine <=> Cobalt-precorrin 5A + S-Adenosyl-L-homocysteine (R05810, EC 2.1.1.271). Catalysed by precorrin-4/cobalt-precorrin-4 C11-methyltransferase: cobM.
Step 7: Cobalt-precorrin 5A => Cobalt-precorrin 5B. Cobalt-precorrin 5A + H2O <=> Cobalt-precorrin 5B + Acetaldehyde (R07772, EC 3.7.1.12). Catalysed by cobalt-precorrin 5A hydrolase: C4375_03050.
Step 8: Cobalt-precorrin 5B => Cobalt-precorrin 6. Reaction R07773. No gene is listed for this step.
Step 9: Cobalt-precorrin 6 => Cobalt-dihydro-precorrin 6. Cobalt-precorrin 6 + NADH + H+ <=> Cobalt-dihydro-precorrin 6 + NAD+ (R05812, EC 1.3.1.106). Catalysed by precorrin-6A/cobalt-precorrin-6A reductase: C4375_03045.
Step 10: Cobalt-dihydro-precorrin 6 => Cobalt-precorrin 7. Cobalt-dihydro-precorrin 6 + S-Adenosyl-L-methionine <=> Cobalt-precorrin 7 + S-Adenosyl-L-homocysteine + CO2 (R07774, EC 2.1.1.196). Catalysed by precorrin-6B C5,15-methyltransferase / cobalt-precorrin-6B C5,C15-methyltransferase: C4375_01935.
Step 11: Cobalt-precorrin 7 => Cobalt-precorrin 8. Cobalt-precorrin 7 + S-Adenosyl-L-methionine <=> Cobalt-precorrin 8 + S-Adenosyl-L-homocysteine (R07775, EC 2.1.1.289). Catalysed by precorrin-6B C5,15-methyltransferase / cobalt-precorrin-6B C5,C15-methyltransferase: C4375_01935.
Step 12: Cobalt-precorrin 8 <=> Cobyrinate (R05814, EC 5.4.99.60). Catalysed by precorrin-8X/cobalt-precorrin-8 methylmutase: C4375_01920.
Step 13: Cobyrinate => Cob(II)yrinate a,c diamide. Cobyrinate + 2 L-Glutamine + 2 ATP + 2 H2O <=> Cob(II)yrinate a,c diamide + 2 L-Glutamate + 2 ADP + 2 Orthophosphate (R05815, EC 6.3.5.11). Catalysed by cobyrinic acid a,c-diamide synthase: C4375_03035.

Reaction sequence 3 (genes listed for only part of it):
Step 1: Cob(II)yrinate a,c diamide => Adenosyl cobyrinate a,c diamide. 2 ATP + 2 Cob(II)yrinate a,c diamide + [Reduced NADPH---hemoprotein reductase] <=> 2 Triphosphate + 2 Adenosyl cobyrinate a,c diamide + [Oxidized NADPH---hemoprotein reductase] (R12184, EC 2.5.1.17). Catalysed by cob(I)alamin adenosyltransferase: C4375_08820; cob(I)alamin adenosyltransferase: cobO (C4375_03065).
Step 2: Adenosyl cobyrinate a,c diamide => Adenosyl cobyrinate hexaamide. Adenosyl cobyrinate a,c diamide + 4 L-Glutamine + 4 ATP + 4 H2O <=> Adenosyl cobyrinate hexaamide + 4 L-Glutamate + 4 Orthophosphate + 4 ADP (R05225, EC 6.3.5.10). Catalysed by adenosylcobyric acid synthase: C4375_03030.
Step 3: Adenosyl cobyrinate hexaamide => Adenosyl cobinamide. ATP + Adenosyl cobyrinate hexaamide + (R)-1-Aminopropan-2-ol <=> ADP + Orthophosphate + Adenosyl cobinamide (R07302, EC 6.3.1.10). Catalysed by adenosylcobinamide-phosphate synthase: cobD (C4375_03025).
Step 4: Adenosyl cobinamide => Adenosyl cobinamide phosphate. Adenosyl cobinamide + ATP <=> Adenosyl cobinamide phosphate + ADP (R05221, EC 2.7.1.156). Catalysed by adenosylcobinamide kinase / adenosylcobinamide-phosphate guanylyltransferase: C4375_03020. Alternatively: Adenosyl cobinamide + GTP <=> Adenosyl cobinamide phosphate + GDP (R06558, EC 2.7.1.156). Catalysed by adenosylcobinamide kinase / adenosylcobinamide-phosphate guanylyltransferase: C4375_03020.
* Alternative to steps 3-4: Adenosyl cobyrinate hexaamide => Adenosyl cobinamide phosphate. Adenosyl cobyrinate hexaamide + D-1-Aminopropan-2-ol O-phosphate + ATP <=> Adenosyl cobinamide phosphate + ADP + Orthophosphate (R06529, EC 6.3.1.10). Catalysed by adenosylcobinamide-phosphate synthase: cobD.
Step 5: Adenosyl cobinamide phosphate => Adenosine-GDP-cobinamide. Adenosyl cobinamide phosphate + GTP <=> Adenosine-GDP-cobinamide + Diphosphate (R05222, EC 2.7.7.62). Catalysed by adenosylcobinamide kinase / adenosylcobinamide-phosphate guanylyltransferase: C4375_03020.
Step 6: New starting compound: Dimethylbenzimidazole => N1-(5-Phospho-alpha-D-ribosyl)-5,6-dimethylbenzimidazole. Nicotinate D-ribonucleotide + Dimethylbenzimidazole <=> Nicotinate + N1-(5-Phospho-alpha-D-ribosyl)-5,6-dimethylbenzimidazole + H+ (R04148, EC 2.4.2.21). Catalysed by nicotinate-nucleotide--dimethylbenzimidazole phosphoribosyltransferase: cobT (C4375_01135).
Step 7: N1-(5-Phospho-alpha-D-ribosyl)-5,6-dimethylbenzimidazole => alpha-Ribazole. Reaction R04594. No gene is listed for this step.
Step 8: Adenosine-GDP-cobinamide + alpha-Ribazole => Cobamide coenzyme. Cobamide coenzyme + GMP <=> Adenosine-GDP-cobinamide + alpha-Ribazole (R05223, EC 2.7.8.26). Catalysed by adenosylcobinamide-GDP ribazoletransferase: C4375_01140.

Reaction sequence 4 (genes listed for only part of it):
Step 1: L-Glutamate => L-Glutamyl-tRNA(Glu). tRNA(Glu) + L-Glutamate + ATP <=> L-Glutamyl-tRNA(Glu) + Diphosphate + AMP (R05578, EC 6.1.1.17). Catalysed by glutamyl-tRNA synthetase: C4375_01070, C4375_18050.
Step 2: L-Glutamyl-tRNA(Glu) => (S)-4-Amino-5-oxopentanoate. Reaction R04109. No gene is listed for this step.
Step 3: (S)-4-Amino-5-oxopentanoate => 5-Aminolevulinate. Reaction R02272. No gene is listed for this step.
Step 4: 5-Aminolevulinate => Porphobilinogen. 2 5-Aminolevulinate <=> Porphobilinogen + 2 H2O (R00036, EC 4.2.1.24). Catalysed by porphobilinogen synthase: C4375_19285.
Step 5: Porphobilinogen => Hydroxymethylbilane. 4 Porphobilinogen + H2O <=> Hydroxymethylbilane + 4 Ammonia (R00084, EC 2.5.1.61). Catalysed by hydroxymethylbilane synthase: C4375_09215.
Step 6: Hydroxymethylbilane => Uroporphyrinogen III. Hydroxymethylbilane <=> Uroporphyrinogen III + H2O (R03165, EC 4.2.1.75). Catalysed by uroporphyrinogen-III synthase: C4375_09210.
Step 7: Uroporphyrinogen III => Coproporphyrinogen III. Uroporphyrinogen III <=> Coproporphyrinogen III + 4 CO2 (R03197, EC 4.1.1.37). Catalysed by uroporphyrinogen decarboxylase: C4375_07965.
Step 8: Coproporphyrinogen III => Protoporphyrinogen IX. Coproporphyrinogen III + Oxygen <=> Protoporphyrinogen IX + 2 CO2 + 2 H2O (R03220, EC 1.3.3.3). Catalysed by coproporphyrinogen III oxidase: C4375_13320. Alternatively: Coproporphyrinogen III + 2 S-Adenosyl-L-methionine <=> Protoporphyrinogen IX + 2 CO2 + 2 L-Methionine + 2 5'-Deoxyadenosine (R06895, EC 1.3.98.3). Catalysed by oxygen-independent coproporphyrinogen III oxidase: hemN (C4375_00320).
Step 9: Protoporphyrinogen IX => Protoporphyrin. Reaction R03222 or R09489 or R12605. No gene is listed for this step.
Step 10: Protoporphyrin => Heme. Protoporphyrin + Fe2+ <=> Heme + 2 H+ (R00310, EC 4.98.1.1). Catalysed by protoporphyrin/coproporphyrin ferrochelatase: C4375_13595.

Further reactions:
* Coproporphyrin III => Fe-coproporphyrin III. Fe-coproporphyrin III + 2 H+ <=> Coproporphyrin III + Fe2+ (R11329, EC 4.99.1.9). Catalysed by protoporphyrin/coproporphyrin ferrochelatase: C4375_13595.
* Glycine => 5-Aminolevulinate. Succinyl-CoA + Glycine <=> 5-Aminolevulinate + CoA + CO2 (R00830, EC 2.3.1.37). Catalysed by 5-aminolevulinate synthase: hemA (C4375_04300).
* Sirohydrochlorin => Siroheme. Siroheme + 2 H+ <=> Fe2+ + Sirohydrochlorin (R02864, EC 4.99.1.4). Catalysed by uroporphyrin-III C-methyltransferase / precorrin-2 dehydrogenase / sirohydrochlorin ferrochelatase: cobA.
* Cob(I)yrinate a,c diamide => Adenosyl cobyrinate a,c diamide. Cob(I)yrinate a,c diamide + ATP <=> Adenosyl cobyrinate a,c diamide + Triphosphate (R05220, EC 2.5.1.17). Catalysed by cob(I)alamin adenosyltransferase: C4375_08820; cob(I)alamin adenosyltransferase: cobO.
* Uroporphyrinogen I => Coproporphyrinogen I. Uroporphyrinogen I <=> Coproporphyrinogen I + 4 CO2 (R04972, EC 4.1.1.37). Catalysed by uroporphyrinogen decarboxylase: C4375_07965.
* Fe2+ => Fe3+. Oxygen + 4 Fe2+ + 4 H+ <=> 4 Fe3+ + 2 H2O (R00078, EC 1.16.3.1). Catalysed by bacterioferritin: bfr (C4375_09740).
* Heme => Heme O. Heme + H2O + trans,trans-Farnesyl diphosphate <=> Heme O + Diphosphate (R07411, EC 2.5.1.141). Catalysed by heme o synthase: C4375_02855.
* Heme O => Heme A. Heme O + H2O + 2 Acceptor <=> Heme A + 2 Reduced acceptor (R07412, EC 1.17.99.9). Catalysed by heme a synthase: C4375_19015.
* Cob(I)alamin => Cobamide coenzyme. ATP + Cob(I)alamin <=> Triphosphate + Cobamide coenzyme (R01492, EC 2.5.1.17). Catalysed by cob(I)alamin adenosyltransferase: C4375_08820; cob(I)alamin adenosyltransferase: cobO.
* Cobinamide => Adenosyl cobinamide. ATP + Cobinamide <=> Triphosphate + Adenosyl cobinamide (R07268, EC 2.5.1.17). Catalysed by cob(I)alamin adenosyltransferase: C4375_08820; cob(I)alamin adenosyltransferase: cobO.

Name of this pathway: Porphyrin metabolism - Devosia sp. I507
KEGG pathway dei00860
Class: Metabolism > Metabolism of cofactors and vitamins

Modules complete in this genome:
* Cobalamin biosynthesis, aerobic, uroporphyrinogen III => precorrin 2 => cobyrinate a,c-diamide (M00925)
